AGORA2 Streptococcus sobrinus TCI 16: Ubiquinone and other terpenoid-quinone biosynthesis
Organism: Streptococcus sobrinus TCI 16
12 reactions.

- 4-hydroxybenzoate + all-trans-Octaprenyl diphosphate => 3-Octaprenyl-4-hydroxybenzoate + Diphosphate in the cytosol. Hydroxybenzoate octaprenyltransferase (EC 2.5.1.39), no gene assigned.
- 3-Octaprenyl-4-hydroxybenzoate + proton => 2-Octaprenylphenol + Carbon dioxide in the cytosol. Octaprenyl-hydroxybenzoate decarboxylase (EC 4.1.1.-), no gene assigned.
- 2-Octaprenylphenol + 2 ATP + 3 Water + Nicotinamide adenine dinucleotide => 2-Octaprenyl-6-hydroxyphenol + 2 ADP + 3 proton + Nicotinamide adenine dinucleotide - reduced + 2 hydrogenphosphate in the cytosol. 2-Octaprenylphenol hydroxylase (anaerobic), no gene assigned.
- 2-Octaprenyl-6-hydroxyphenol + S-Adenosyl-L-methionine => 2-Octaprenyl-6-methoxyphenol + S-Adenosyl-L-homocysteine + proton in the cytosol. 2-octaprenyl-6-hydroxyphenol methylase (EC 2.1.1.222, 2.1.1.64), no gene assigned.
- 2-Octaprenyl-6-methoxyphenol + 2 ATP + 3 Water + Nicotinamide adenine dinucleotide => 2-Octaprenyl-6-methoxy-1,4-benzoquinol + 2 ADP + 3 proton + Nicotinamide adenine dinucleotide - reduced + 2 hydrogenphosphate in the cytosol. 2-octaprenyl-6-methoxyphenol hydroxylase (anaerobic) (EC 1.14.13.-), no gene assigned.
- 2-Octaprenyl-6-methoxy-1,4-benzoquinol + S-Adenosyl-L-methionine => 2-Octaprenyl-3-methyl-6-methoxy- 1,4-benzoquinol + S-Adenosyl-L-homocysteine + proton in the cytosol. 2-Octaprenyl-6-methoxy-benzoquinol methylase (EC 2.1.1.201), no gene assigned.
- 2-Octaprenyl-3-methyl-6-methoxy- 1,4-benzoquinol + 2 ATP + 3 Water + Nicotinamide adenine dinucleotide => 2-Octaprenyl-3-methyl-5-hydroxy-6-methoxy-1,4-benzoquinol + 2 ADP + 3 proton + Nicotinamide adenine dinucleotide - reduced + 2 hydrogenphosphate in the cytosol. 2-Octaprenyl-3-methyl-6-methoxy-1,4-benzoquinol hydroxylase (anaerobic) (EC 1.14.13.-), no gene assigned.
- 2-Octaprenyl-3-methyl-5-hydroxy-6-methoxy-1,4-benzoquinol + S-Adenosyl-L-methionine => S-Adenosyl-L-homocysteine + proton + Ubiquinol-8 in the cytosol. 3-Dimethylubiquinonol 3-methyltransferase (EC 2.1.1.64), no gene assigned.
- S-Adenosyl-L-homocysteine + proton + Menaquinone 7 => 2-Demethylmenaquinone 7 + S-Adenosyl-L-methionine in the cytosol. S-adenosylmethione:2-demthylmenaquinone methyltransferase (menaquinone 7), reversed (EC 2.1.1.163), no gene assigned.
- 2-Demethylmenaquinone 7 + Carbon dioxide + Nicotinamide adenine dinucleotide - reduced + Diphosphate => 1,4-Dihydroxy-2-naphthoate + all-trans-Heptaprenyl diphosphate + Nicotinamide adenine dinucleotide in the cytosol. 1,4-dihydroxy-2-naphthoate polyprenyltransferase (EC 2.5.1.74), no gene assigned.
- 1,4-Dihydroxy-2-naphthoate + proton + all-trans-Octaprenyl diphosphate => 2-Demethylmenaquinol 8 + Carbon dioxide + Diphosphate in the cytosol. 1,4-dihydroxy-2-naphthoate octaprenyltransferase (EC 2.5.1.74), no gene assigned.
- 2-Demethylmenaquinol 8 + S-Adenosyl-L-methionine => S-Adenosyl-L-homocysteine + proton + Menaquinol 8 in the cytosol. S-adenosylmethione:2-demthylmenaquinole methyltransferase (menaquinone 8) (EC 2.1.1.163), no gene assigned.